# Porphyrin metabolism - Phocaeicola dorei HS1_L_3_B_079
KEGG pathway bdh00860
Organism: Phocaeicola dorei HS1_L_3_B_079 (Prokaryotes > Bacteria > Bacteroidota > Phocaeicola)
The steps and any description are KEGG's general ones. This genome's genes are matched to them by orthology.
Class: Metabolism > Metabolism of cofactors and vitamins

Cobalamin biosynthesis, cobyrinate a,c-diamide => cobalamin (module M00122, complete in this genome):
1. Cob(II)yrinate a,c diamide => Adenosyl cobyrinate a,c diamide. 2 ATP + 2 Cob(II)yrinate a,c diamide + [Reduced NADPH---hemoprotein reductase] <=> 2 Triphosphate + 2 Adenosyl cobyrinate a,c diamide + [Oxidized NADPH---hemoprotein reductase] (R12184, EC 2.5.1.17). Catalysed by cob(I)alamin adenosyltransferase: GV66_07815, GV66_17030.
2. Adenosyl cobyrinate a,c diamide => Adenosyl cobyrinate hexaamide. Adenosyl cobyrinate a,c diamide + 4 L-Glutamine + 4 ATP + 4 H2O <=> Adenosyl cobyrinate hexaamide + 4 L-Glutamate + 4 Orthophosphate + 4 ADP (R05225, EC 6.3.5.10). Catalysed by adenosylcobyric acid synthase: GV66_17035.
3. Adenosyl cobyrinate hexaamide => Adenosyl cobinamide. ATP + Adenosyl cobyrinate hexaamide + (R)-1-Aminopropan-2-ol <=> ADP + Orthophosphate + Adenosyl cobinamide (R07302, EC 6.3.1.10). Catalysed by adenosylcobinamide-phosphate synthase: GV66_17045.
4. Adenosyl cobinamide => Adenosyl cobinamide phosphate. Adenosyl cobinamide + ATP <=> Adenosyl cobinamide phosphate + ADP (R05221, EC 2.7.1.156). Catalysed by adenosylcobinamide kinase / adenosylcobinamide-phosphate guanylyltransferase: GV66_17075. Alternatively: Adenosyl cobinamide + GTP <=> Adenosyl cobinamide phosphate + GDP (R06558, EC 2.7.1.156). Catalysed by adenosylcobinamide kinase / adenosylcobinamide-phosphate guanylyltransferase: GV66_17075.
  Alternative to steps 3-4: Adenosyl cobyrinate hexaamide => Adenosyl cobinamide phosphate. Adenosyl cobyrinate hexaamide + D-1-Aminopropan-2-ol O-phosphate + ATP <=> Adenosyl cobinamide phosphate + ADP + Orthophosphate (R06529, EC 6.3.1.10). Catalysed by adenosylcobinamide-phosphate synthase: GV66_17045.
5. Adenosyl cobinamide phosphate => Adenosine-GDP-cobinamide. Adenosyl cobinamide phosphate + GTP <=> Adenosine-GDP-cobinamide + Diphosphate (R05222, EC 2.7.7.62). Catalysed by adenosylcobinamide kinase / adenosylcobinamide-phosphate guanylyltransferase: GV66_17075.
6. New starting compound: Dimethylbenzimidazole => N1-(5-Phospho-alpha-D-ribosyl)-5,6-dimethylbenzimidazole. Nicotinate D-ribonucleotide + Dimethylbenzimidazole <=> Nicotinate + N1-(5-Phospho-alpha-D-ribosyl)-5,6-dimethylbenzimidazole + H+ (R04148, EC 2.4.2.21). Catalysed by nicotinate-nucleotide--dimethylbenzimidazole phosphoribosyltransferase: GV66_17070.
7. N1-(5-Phospho-alpha-D-ribosyl)-5,6-dimethylbenzimidazole => alpha-Ribazole. N1-(5-Phospho-alpha-D-ribosyl)-5,6-dimethylbenzimidazole + H2O <=> alpha-Ribazole + Orthophosphate (R04594, EC 3.1.3.73). Catalysed by alpha-ribazole phosphatase: GV66_17060.
8. Adenosine-GDP-cobinamide + alpha-Ribazole => Cobamide coenzyme. Cobamide coenzyme + GMP <=> Adenosine-GDP-cobinamide + alpha-Ribazole (R05223, EC 2.7.8.26). Catalysed by adenosylcobinamide-GDP ribazoletransferase: GV66_17065.

Further reactions:
  Sirohydrochlorin => Cobalt-sirohydrochlorin. Sirohydrochlorin + Cobalt ion <=> Cobalt-sirohydrochlorin + 2 H+ (R05807, EC 4.99.1.3). Catalysed by sirohydrochlorin cobaltochelatase: GV66_16995.
  Cobalt-sirohydrochlorin => Cobalt-factor III. Cobalt-sirohydrochlorin + S-Adenosyl-L-methionine <=> Cobalt-factor III + S-Adenosyl-L-homocysteine (R05808, EC 2.1.1.151). Catalysed by precorrin-2/cobalt-factor-2 C20-methyltransferase: GV66_16835.
  Cobalt-precorrin 5B => Cobalt-precorrin 6. Cobalt-precorrin 5B + S-Adenosyl-L-methionine <=> Cobalt-precorrin 6 + S-Adenosyl-L-homocysteine (R07773, EC 2.1.1.195). Catalysed by cobalt-precorrin-5B (C1)-methyltransferase: GV66_16855.
  Cobalt-dihydro-precorrin 6 => Cobalt-precorrin 7. Cobalt-dihydro-precorrin 6 + S-Adenosyl-L-methionine <=> Cobalt-precorrin 7 + S-Adenosyl-L-homocysteine + CO2 (R07774, EC 2.1.1.196). Catalysed by precorrin-6B C5,15-methyltransferase / cobalt-precorrin-6B C5,C15-methyltransferase: GV66_16865.
  Cobalt-precorrin 7 => Cobalt-precorrin 8. Cobalt-precorrin 7 + S-Adenosyl-L-methionine <=> Cobalt-precorrin 8 + S-Adenosyl-L-homocysteine (R07775, EC 2.1.1.289). Catalysed by precorrin-6B C5,15-methyltransferase / cobalt-precorrin-6B C5,C15-methyltransferase: GV66_16865.
  Cobyrinate => Cob(II)yrinate a,c diamide. Cobyrinate + 2 L-Glutamine + 2 ATP + 2 H2O <=> Cob(II)yrinate a,c diamide + 2 L-Glutamate + 2 ADP + 2 Orthophosphate (R05815, EC 6.3.5.11). Catalysed by cobyrinic acid a,c-diamide synthase: GV66_17025.
  Precorrin 2 => Precorrin 3A. S-Adenosyl-L-methionine + Precorrin 2 <=> S-Adenosyl-L-homocysteine + Precorrin 3A + H+ (R03948, EC 2.1.1.130). Catalysed by precorrin-2/cobalt-factor-2 C20-methyltransferase: GV66_16835.
  Precorrin 6Y => Precorrin 8X. 2 S-Adenosyl-L-methionine + Precorrin 6Y <=> 2 S-Adenosyl-L-homocysteine + Precorrin 8X + CO2 (R05149, EC 2.1.1.132). Catalysed by precorrin-6B C5,15-methyltransferase / cobalt-precorrin-6B C5,C15-methyltransferase: GV66_16865.
  Hydrogenobyrinate => Hydrogenobyrinate a,c diamide. Hydrogenobyrinate + 2 L-Glutamine + 2 ATP + 2 H2O <=> Hydrogenobyrinate a,c diamide + 2 Orthophosphate + 2 L-Glutamate + 2 ADP (R05224, EC 6.3.5.9). Catalysed by cobyrinic acid a,c-diamide synthase: GV66_17025.
  Hydrogenobyrinate a,c diamide => Cob(II)yrinate a,c diamide. Hydrogenobyrinate a,c diamide + Cobalt ion + ATP + H2O <=> Cob(II)yrinate a,c diamide + Orthophosphate + ADP + H+ (R05227, EC 6.6.1.2). Catalysed by cobaltochelatase CobN: GV66_11110.
  L-Glutamate => L-Glutamyl-tRNA(Glu). tRNA(Glu) + L-Glutamate + ATP <=> L-Glutamyl-tRNA(Glu) + Diphosphate + AMP (R05578, EC 6.1.1.17). Catalysed by glutamyl-tRNA synthetase: GV66_07850.
  Hydroxymethylbilane => Uroporphyrinogen III. Hydroxymethylbilane <=> Uroporphyrinogen III + H2O (R03165, EC 4.2.1.75). Catalysed by uroporphyrinogen-III synthase: GV66_05680.
  Uroporphyrinogen III => Coproporphyrinogen III. Uroporphyrinogen III <=> Coproporphyrinogen III + 4 CO2 (R03197, EC 4.1.1.37). Catalysed by uroporphyrinogen decarboxylase: GV66_15595.
  Cob(I)yrinate a,c diamide => Adenosyl cobyrinate a,c diamide. Cob(I)yrinate a,c diamide + ATP <=> Adenosyl cobyrinate a,c diamide + Triphosphate (R05220, EC 2.5.1.17). Catalysed by cob(I)alamin adenosyltransferase: GV66_07815, GV66_17030.
  Uroporphyrinogen I => Coproporphyrinogen I. Uroporphyrinogen I <=> Coproporphyrinogen I + 4 CO2 (R04972, EC 4.1.1.37). Catalysed by uroporphyrinogen decarboxylase: GV66_15595.
  Fe2+ => Fe3+. Oxygen + 4 Fe2+ + 4 H+ <=> 4 Fe3+ + 2 H2O (R00078, EC 1.16.3.1). Catalysed by bacterioferritin: GV66_18575.
  Cob(I)alamin => Cobamide coenzyme. ATP + Cob(I)alamin <=> Triphosphate + Cobamide coenzyme (R01492, EC 2.5.1.17). Catalysed by cob(I)alamin adenosyltransferase: GV66_07815, GV66_17030.
  L-Threonine O-3-phosphate => D-1-Aminopropan-2-ol O-phosphate. L-Threonine O-3-phosphate <=> D-1-Aminopropan-2-ol O-phosphate + CO2 (R06530, EC 4.1.1.81). Catalysed by threonine-phosphate decarboxylase: GV66_17040.
  Cobinamide => Adenosyl cobinamide. ATP + Cobinamide <=> Triphosphate + Adenosyl cobinamide (R07268, EC 2.5.1.17). Catalysed by cob(I)alamin adenosyltransferase: GV66_07815, GV66_17030.

Modules complete in this genome:
  Cobalamin biosynthesis, cobyrinate a,c-diamide => cobalamin (M00122)
